SRR9222150.asm1 (Gibbons-Lab/2021_microbiome_course_data): Fatty acid activation
Organism: an organism or community that the file does not name
7 reactions and 7 genes.
The model file names no subsystems; reactions are grouped by the subsystem or pathway that their identifiers have in BiGG, VMH, KEGG or MetaCyc, so a group may be only a fragment of its pathway.

- ATP + Coenzyme A + Hexadecanoate (n-C16:0) → AMP + Palmitoyl-CoA (n-C16:0CoA) + Diphosphate in the cytosol. Fatty acid  CoA ligase  hexadecanoate (EC 6.2.1.3), encoded by k141_204_100 or k141_204_83 or k141_251_68 or k141_27_20 or k141_40_3 or k141_70_108 or k141_70_64.
- ATP + Coenzyme A + Hexadecenoate (n-C16:1) → AMP + Hexadecenoyl-CoA (n-C16:1CoA) + Diphosphate in the cytosol. Fatty acid  CoA ligase  hexadecenoate, encoded by k141_204_100 or k141_204_83 or k141_251_68 or k141_27_20 or k141_40_3 or k141_70_108 or k141_70_64.
- ATP + Coenzyme A + Octadecanoate (n-C18:0) → AMP + Diphosphate + Stearoyl-CoA (n-C18:0CoA) in the cytosol. Fatty acid  CoA ligase  octadecanoate (EC 6.2.1.3), encoded by k141_204_100 or k141_27_20 or k141_40_3 or k141_70_108 or k141_70_64.
- ATP + Coenzyme A + Octadecenoate (n-C18:1) → AMP + Octadecenoyl-CoA (n-C18:1CoA) + Diphosphate in the cytosol. Fatty acid  CoA ligase  octadecenoate, encoded by k141_204_100 or k141_204_83 or k141_251_68 or k141_27_20 or k141_40_3 or k141_70_108 or k141_70_64.
- ATP + Coenzyme A + Vaccenic acid → AMP + Diphosphate + Vaccenyl coenzyme A in the cytosol. Fatty-acid--CoA ligase, encoded by k141_204_100 or k141_27_20 or k141_40_3.
- ATP + Coenzyme A + Linoleic acid (all cis C18:2) n-6 → AMP + Linoleic coenzyme A + Diphosphate in the cytosol. Linoleic acid:CoA ligase (AMP-forming) (EC 6.2.1.3), encoded by k141_204_100 or k141_27_20 or k141_40_3 or k141_70_108 or k141_70_64.
- ATP + Coenzyme A + Octanoate (n-C8:0) → AMP + Octanoyl-CoA (n-C8:0CoA) + Diphosphate in the cytosol. Fatty-acid--CoA ligase (octanoate) (EC 6.2.1.3), encoded by k141_204_100 or k141_27_20 or k141_40_3 or k141_70_108 or k141_70_64.

Genes: k141_204_100, k141_204_83, k141_251_68, k141_27_20, k141_40_3, k141_70_108, k141_70_64